One subsystem of AGORA2 Fusobacterium periodonticum 1 1 41FAA, a genome-scale metabolic model of Fusobacterium periodonticum 1 1 41FAA, version 2.01: 7 reactions and 10 genes.

1. N-acetylornithine carbamoyltransferase, EC 2.1.3.9
   N(2)-acetyl-L-ornithine + Carbamoyl phosphate -> N-Acetyl-L-citrulline + phosphate  (cytosol)
   Genes: 469621.3.peg.

2. allophanate hydrolase, EC 3.5.1.54
   Allophanate + H2O + 3 H+ -> 2 CO2 + 2 Ammonium  (cytosol)
   Genes: 469621.3.peg.793 and 469621.3.peg.794

3. arginine decarboxylase, EC 4.1.1.19
   L-arginine + H+ -> agmatinium(2+) + CO2  (cytosol)
   Genes: 469621.3.peg.1377

4. L-Erythro-4-Hydroxyglutamate:2-Oxoglutarate Aminotransferase, EC 2.6.1.1
   2-Oxoglutarate + erythro-4-hydroxy-L-glutamate(1-) -> 4-hydroxy-2-oxoglutarate(2-) + L-glutamate  (cytosol)
   Genes: 469621.3.peg.1116 or (469621.3.peg.1562 and 469621.3.peg.1563) or 469621.3.peg.384

5. 2-dehydro-3-deoxy-phosphogluconate aldolase, EC 4.1.2.14
   4-hydroxy-2-oxoglutarate(2-) <-> glyoxylate + Pyruvate  (cytosol)
   Genes: 469621.3.peg.1474

6. ornithine transacetylase, EC 2.3.1.35
   N(2)-acetyl-L-ornithine + L-glutamate <-> N-acetyl-L-glutamate(2-) + Ornithine  (cytosol)
   Genes: 469621.3.peg.

7. methylthioadenosine nucleosidase, EC 3.2.2.16
   5-Methylthioadenosine + H2O -> 5-Methylthio-D-ribose + Adenine  (cytosol)
   Genes: 469621.3.peg.1345

Subsystem: Arginine and proline metabolism